Nicotinate and nicotinamide metabolism in Lactobacillus johnsonii
Subsystem of 33959.508 (emmamglass/ProbioticsAndWomensHealth), a genome-scale metabolic model of Lactobacillus johnsonii. It holds 11 reactions and 12 genes.
The model file names no subsystems; reactions are grouped by the subsystem or pathway that their identifiers have in BiGG, VMH, KEGG or MetaCyc, so a group may be only a fragment of its pathway.
The model names genes by KEGG entries, such as ljn:T285_07380. These are probably homologs, not this organism's own genes.

reaction | equation | compartment | EC | gene rule | PMID
Nicotinate Phosphoribosyltransferase | Nicotinate ribonucleotide + PPi <-> Niacin + PRPP | cytosol | 2.4.2.11 | ljn:T285_07380 or aaxa:NCTC10138_01451 | -
Nicotinamidase | Nicotinamide + H2O <-> NH3 + Niacin | cytosol | 3.5.1.19, 3.5.1.4 | tep:TepRe1_1603 | -
Atp:Nicotinamide-Nucleotide Adenylyltransferase, Nucleus | ATP + Nicotinate ribonucleotide -> Deamido-NAD + PPi | cytosol | 2.7.7.1, 2.7.7.18 | gdj:Gdia_1083 or smf:Smon_0517 or ljh:LJP_1377c or scq:SCULI_v1c07160 | -
Nad(+) Synthetase | ATP + NH3 + Deamido-NAD -> NAD + PPi + AMP + 2 H+ | cytosol | 6.3.1.5, 6.3.5.1 | ljh:LJP_1482c | -
Nicotinate D-ribonucleotide phosphohydrolase | H2O + Nicotinate ribonucleotide -> Nicotinate D-ribonucleoside + Phosphate | cytosol | 3.1.3.5 | gwc:GWCH70_2912 | -
Rxnbwi-19.X | ATP + NAD <-> NADP + ADP + H+ | cytosol | 2.7.1.23 | ljo:LJ_0824 | -
Atp:Nicotinamide-Nucleotide Adenylyltransferase, Nucleus | Nicotinamide ribonucleotide + ATP <-> NAD + PPi | cytosol | 2.7.7.1, 2.7.7.18 | gdj:Gdia_1083 or smf:Smon_0517 or ljh:LJP_1377c or scq:SCULI_v1c07160 | -
Nicotinamide ribonucleotide phosphohydrolase | H2O + Nicotinamide ribonucleotide <-> N-Ribosylnicotinamide + Phosphate | cytosol | 3.1.3.5 | gwc:GWCH70_2912 | -
ATP:N-ribosylnicotinamide 5'-phosphotransferase | ATP + N-Ribosylnicotinamide <-> ADP + H+ + Nicotinamide ribonucleotide | cytosol | 2.7.1.22 | smf:Smon_0517 | -
Nicotinamide D-Ribonucleotide Phosphoribohydrolase | H2O + Nicotinamide ribonucleotide <-> H+ + Nicotinamide + alpha-D-Ribose 5-phosphate | cytosol | 3.2.2.14 | - | -
N-ribosylnicotinamide ribohydrolase | H2O + N-Ribosylnicotinamide -> H+ + Nicotinamide + beta-D-Ribofuranose | cytosol | 3.2.2.-, 3.2.2.1 | ljh:LJP_1095 or ljo:LJ_0799 | -